# Cardiolipin Biosynthesis CL(18:1(9Z)/18:1(11Z)/18:2(9Z,12Z)/20:1(11Z)) (SMP0081585, PW082601)

Organism: Arabidopsis thaliana
Category: Metabolite Pathway / Metabolic

## Reactions and transport
1. NADH + Dihydroxyacetone phosphate + Hydrogen Ion => NAD + Glycerol 3-phosphate; catalyst: Glycerol-3-phosphate dehydrogenase [NAD(+)], chloroplastic (DHAPRD)
2. Oleoyl-CoA + Glycerol 3-phosphate => Coenzyme A + LPA(18:1(9Z)/0:0); catalyst: glycerol-3-phosphate acyltransferase 1 (GPAT1)
3. LPA(18:1(9Z)/0:0) + cis-Vaccenoyl-CoA => Coenzyme A + PA(18:1(9Z)/18:1(11Z)); catalyst: 1-acyl-sn-glycerol-3-phosphate acyltransferase 3 (LPAT3)
4. Transport: PA(18:1(9Z)/18:1(11Z)) [Mitochondrial Outer Membrane] => PA(18:1(9Z)/18:1(11Z)) [Mitochondrial Inner Membrane]
5. Cytidine triphosphate + PA(18:1(9Z)/18:1(11Z)) => CDP-DG(18:1(9Z)/18:1(11Z)) + Pyrophosphate; catalyst: Phosphatidate cytidylyltransferase 1 (CDS1); EC 2.7.7.41
6. CDP-DG(18:1(9Z)/18:1(11Z)) + Glycerol 3-phosphate => Cytidine monophosphate + PGP(18:1(9Z)/18:1(11Z)); catalyst: CDP-diacylglycerol--glycerol-3-phosphate 3-phosphatidyltransferase 1, chloroplastic (PGP1); EC 2.7.8.5
7. Water + PGP(18:1(9Z)/18:1(11Z)) => PG(18:1(9Z)/18:1(11Z)) + Phosphate; catalyst: Putative dual specificity protein phosphatase DSP8 (AT2G35680)
8. PG(18:1(9Z)/18:1(11Z)) + CDP-DG(18:2(9Z,12Z)/20:1(11Z)) => Cytidine monophosphate + CL(18:1(9Z)/18:1(11Z)/18:2(9Z,12Z)/20:1(11Z)); catalyst: Cardiolipin synthase (CMP-forming), mitochondrial (CLS)

## Linked pathways
Glycolysis via Dihydroxyacetone phosphate

## Proteins
Cardiolipin synthase (CMP-forming), mitochondrial (CLS, Q93YW7); Phosphatidate cytidylyltransferase 1 (CDS1, O04928); 1-acyl-sn-glycerol-3-phosphate acyltransferase 3 (LPAT3, Q9SYC8); Putative dual specificity protein phosphatase DSP8 (AT2G35680, Q9ZQP1); glycerol-3-phosphate acyltransferase 1 (GPAT1, Q9SHJ5); CDP-diacylglycerol--glycerol-3-phosphate 3-phosphatidyltransferase 1, chloroplastic (PGP1, O80952); Glycerol-3-phosphate dehydrogenase [NAD(+)] 1, chloroplastic (DHAPRD, Q9SCX9)

## Metabolites
CDP-DG(18:1(9Z)/18:1(11Z)); CDP-DG(18:2(9Z,12Z)/20:1(11Z)); CL(18:1(9Z)/18:1(11Z)/18:2(9Z,12Z)/20:1(11Z)); Coenzyme A; Cytidine monophosphate; Cytidine triphosphate; Dihydroxyacetone phosphate; Glycerol 3-phosphate; Hydrogen Ion; LPA(18:1(9Z)/0:0); NAD; NADH; Oleoyl-CoA; PA(18:1(9Z)/18:1(11Z)); PG(18:1(9Z)/18:1(11Z)); PGP(18:1(9Z)/18:1(11Z)); Phosphate; Pyrophosphate; Water; cis-Vaccenoyl-CoA

## Summary
Cardiolipin (CL) is an important component of the inner mitochondrial membrane, and it is essential for the optimal function of numerous enzymes that are involved in mitochondrial energy metabolism (Wikipedia). Cardiolipin biosynthesis occurs mainly in the mitochondria. All membrane-localized enzymes are coloured dark green in the image. First, dihydroxyacetone phosphate (or glycerone phosphate) from glycolysis is used by the chloroplastic enzyme glycerol-3-phosphate dehydrogenase [NAD(+)] to synthesize sn-glycerol 3-phosphate. Second, the mitochondrial enzyme glycerol-3-phosphate acyltransferase esterifies an acyl-group to the sn-1 position of sn-glycerol 3-phosphate to form 1-acyl-sn-glycerol 3-phosphate (lysophosphatidic acid or LPA). Third, the enzyme 1-acyl-sn-glycerol-3-phosphate acyltransferase converts LPA into phosphatidic acid (PA or 1,2-diacyl-sn-glycerol 3-phosphate) by esterifying an acyl-group to the sn-2 position of the glycerol backbone. PA is then transferred to the inner mitochondrial membrane to continue cardiolipin synthesis. Fourth, magnesium-dependent phosphatidate cytidylyltransferase catalyzes the conversion of PA into CDP-diacylglycerol. Fifth, CDP-diacylglycerol--glycerol-3-phosphate 3-phosphatidyltransferase synthesizes phosphatidylglycerophosphate (PGP). Sixth, phosphatidylglycerophosphatase and protein-tyrosine phosphatase dephosphorylates PGP to form phosphatidylglycerol (PG). Last, cardiolipin synthase catalyzes the synthesis of cardiolipin by transferring a phosphatidyl group from a second CDP-diacylglycerol to PG. It requires a divalent metal cation cofactor.

## References
PMID 22409430, PMID 22303259, PMID 9628582, PMID 27862469, PMID 14593172, PMID 12897259, PMID 11130712, PMID 14993207, PMID 9085581, PMID 12068104, PMID 10617197